# Sulfur cycle - Staphylococcus aureus 04-02981 (MRSA)
KEGG pathway suy01320
Organism: Staphylococcus aureus 04-02981 (MRSA) (Prokaryotes > Bacteria > Bacilli > Staphylococcus)
Derived from the reference map by orthology, which does not show that the pathway is active here.
Class: Pathway map

[Reactions]
Sulfite => Hydrogen sulfide. Hydrogen sulfide + 3 NADP+ + 3 H2O <=> Sulfite + 3 NADPH + 3 H+ (R00858, EC 1.8.1.2). Catalysed by sulfite reductase (NADPH) flavoprotein alpha-component: SA2981_2558.
Hydrogen sulfide => L-Cysteine. O-Acetyl-L-serine + Hydrogen sulfide <=> L-Cysteine + Acetate (R00897, EC 2.5.1.47). Catalysed by cysteine synthase: sbnA (SA2981_0117), cysK (SA2981_0488).

[Modules complete in this genome]
Cysteine biosynthesis, serine => cysteine (M00021)
